One subsystem of KBase model GCF_001499655.1, a genome-scale metabolic model of Candidatus Protochlamydia naegleriophila: 3 reactions and 1 gene.
The model file names no subsystems; reactions are grouped by the subsystem or pathway that their identifiers have in BiGG, VMH, KEGG or MetaCyc, so a group may be only a fragment of its pathway.

1. L-aspartate 1-carboxy-lyase (beta-alanine-forming), EC 4.1.1.11, 4.1.1.15
   L-Aspartate + H+ -> CO2 + beta-Alanine  (cytosol)

2. 3-aminopropanal:NAD+ oxidoreductase, EC 1.2.1.-, 1.2.1.19, 1.2.1.3
   NADH + 2 H+ + beta-Alanine <-> H2O + NAD + 3-Aminopropanal  (cytosol)
   Genes: PNK_RS08905

3. (R)-Pantoate:beta-alanine ligase (AMP-forming), EC 6.3.2.1
   ATP + beta-Alanine + Pantoate -> PPi + AMP + 2 H+ + PAN  (cytosol)

Subsystem: beta-Alanine metabolism